One subsystem of Path2Models BMID000000141912, a genome-scale metabolic model of Chlorobaculum parvum (strain NCIB 8327): 13 reactions and 15 genes.
The model assigns no subsystems; reactions are grouped by the KEGG pathway of their KEGG reaction, so a group may be only a fragment of its pathway. Arrows are two-way because the pipeline did not curate directions.

- H(+) + ATP + flavin mononucleotide ⇌ diphosphate(3-) + FAD in the intracellular. ATP:FMN adenylyltransferase (EC 2.7.7.2), encoded by Cpar_1790 or MetaCyc_GH95_1871_MONOMER. KEGG R00161.
- 3 H2O + GTP ⇌ 2 H(+) + diphosphate(3-) + formate + 2,5-diamino-4-hydroxy-6-(5-phosphonatoribosylamino)pyrimidine(3-) in the intracellular. GTP 7,8-8,9-dihydrolase (diphosphate-forming) (EC 3.5.4.25), encoded by Cpar_1519 or MetaCyc_GH95_1562_MONOMER. KEGG R00425.
- H(+) + H2O + 2,5-diamino-4-hydroxy-6-(5-phosphonatoribosylamino)pyrimidine(3-) ⇌ NH4(+) + 5-amino-6-(5-phospho-D-ribosylamino)uracil in the intracellular. 2,5-Diamino-6-hydroxy-4-(5-phosphoribosylamino)-pyrimidine 2-aminohydrolase (EC 3.5.4.26), encoded by Cpar_0710 or MetaCyc_GH95_736_MONOMER. KEGG R03459.
- H(+) + 5-amino-6-(5-phospho-D-ribosylamino)uracil + NADPH ⇌ 5-amino-6-(5-phospho-D-ribitylamino)uracil + NADP(+) in the intracellular. 5-amino-6-(5-phosphoribitylamino)uracil:NADP+ 1'-oxidoreductase (EC 1.1.1.193), encoded by Cpar_0710 or MetaCyc_GH95_736_MONOMER. KEGG R03458.
- 5-amino-6-(D-ribitylamino)uracil + phosphate ⇌ 5-amino-6-(5-phospho-D-ribitylamino)uracil + H2O in the intracellular. R07280 (EC 3.1.3.-), no gene assigned. KEGG R07280.
- 2 H(+) + flavin mononucleotide + NADPH ⇌ FMNH2 + NADP(+) in the intracellular. FMNH2:NADP+ oxidoreductase (EC 1.5.1.-, 1.5.1.29, 1.5.1.38, 1.5.1.39), encoded by MetaCyc_GH95_748_MONOMER or MetaCyc_GH95_1598_MONOMER. KEGG R05706.
- 5,6-dimethylbenzimidazole + H2O + D-erythrose 4-phosphate(2-) ⇌ FMNH2 + dioxygen in the intracellular. R09083 (EC 1.14.99.40), encoded by Cpar_1182. KEGG R09083.
- 2 H(+) + NADH(2-) + flavin mononucleotide ⇌ FMNH2 + NAD(+) in the intracellular. FMNH2:NAD+ oxidoreductase (EC 1.5.1.-, 1.5.1.29, 1.5.1.39, 1.5.1.41, 1.5.1.42), encoded by MetaCyc_GH95_1115_MONOMER. KEGG R05705.
- H(+) + 1-deoxy-L-glycero-tetrulose 4-phosphate + formate ⇌ D-ribulose 5-phosphate(2-) in the intracellular. D-ribulose 5-phosphate formate-lyase (L-3,4-dihydroxybutan-2-one 4-phosphate-forming) (EC 4.1.99.12), encoded by Cpar_1519 or MetaCyc_GH95_1562_MONOMER. KEGG R07281.
- H(+) + flavin mononucleotide + ADP ⇌ riboflavin + ATP in the intracellular. ATP:riboflavin 5'-phosphotransferase (EC 2.7.1.26), encoded by Cpar_1790 or MetaCyc_GH95_1836_MONOMER. KEGG R00549.
- H(+) + riboflavin + 5-amino-6-(D-ribitylamino)uracil ⇌ H(+) + 2 6,7-dimethyl-8-(1-D-ribityl)lumazine in the intracellular. 6,7-Dimethyl-8-(1-D-ribityl)lumazine:6,7-dimethyl-8-(1-D-ribityl)lumazine 2,3-butanediyltransferase (EC 2.5.1.9), encoded by Cpar_1317 or MetaCyc_GH95_1354_MONOMER or MetaCyc_GH95_1966_MONOMER. KEGG R00066.
- H(+) + 6,7-dimethyl-8-(1-D-ribityl)lumazine + 2 H2O + phosphate ⇌ H(+) + 1-deoxy-L-glycero-tetrulose 4-phosphate + 5-amino-6-(D-ribitylamino)uracil in the intracellular. 5-amino-6-(D-ribitylamino)uracil butanedionetransferase (EC 2.5.1.78, 2.5.1.9), encoded by Cpar_1913 or MetaCyc_GH95_1966_MONOMER. KEGG R04457.
- H(+) + CDP + flavin mononucleotide ⇌ riboflavin + CTP(3-) in the intracellular. CTP:riboflavin 5'-phosphotransferase (EC 2.7.1.161), encoded by Cpar_1790. KEGG R08574.

Genes: Cpar_1519, MetaCyc_GH95_1562_MONOMER, Cpar_1790, MetaCyc_GH95_1871_MONOMER, MetaCyc_GH95_1836_MONOMER, Cpar_0710, MetaCyc_GH95_736_MONOMER, Cpar_1913, MetaCyc_GH95_1966_MONOMER, Cpar_1317, MetaCyc_GH95_1354_MONOMER, Cpar_1182, MetaCyc_GH95_748_MONOMER, MetaCyc_GH95_1598_MONOMER, MetaCyc_GH95_1115_MONOMER

Subsystem: Riboflavin metabolism